iPN730_etac (itsamit/Lachancea-kluyveri): Methane metabolism
Organism: an organism or community that the file does not name
4 reactions and 5 genes.
The model file names no subsystems; reactions are grouped by the subsystem or pathway that their identifiers have in BiGG, VMH, KEGG or MetaCyc, so a group may be only a fragment of its pathway.

reaction | equation | compartment | EC | gene rule | PMID
S Formylglutathione hydralase | S_Formylglutathione + H2O ⇌ Formate + GSH + H plus | cytosol | 3.1.2.12 | PCCGCIGL_02959 | -
phosphofructokinase | ATP + D fructose 6 phosphate → ADP + D fructose 1 6 bisphosphate + H plus | cytosol | 2.7.1.11 | PCCGCIGL_00133 or PCCGCIGL_06872 | -
fructose bisphosphatase | D fructose 1 6 bisphosphate + H2O → D fructose 6 phosphate + Phosphate | cytosol | 3.1.3.11 | PCCGCIGL_06930 | -
fructose bisphosphate aldolase | D fructose 1 6 bisphosphate ⇌ Glycerone_phosphate + Glyceraldehyde3_phosphate | cytosol | 4.1.2.13 | PCCGCIGL_03359 | -

Genes: PCCGCIGL_02959, PCCGCIGL_00133, PCCGCIGL_06872, PCCGCIGL_06930, PCCGCIGL_03359